EMBL GEMs Butyrivibrio crossotus DSM 2876: Arginine and proline metabolism
Organism: Butyrivibrio crossotus DSM 2876
21 reactions and 17 genes.
The model file names no subsystems; reactions are grouped by the subsystem or pathway that their identifiers have in BiGG, VMH, KEGG or MetaCyc, so a group may be only a fragment of its pathway.

1. Acetylornithine transaminase, EC 2.6.1.11
   N2-Acetyl-L-ornithine + 2-Oxoglutarate <=> N-Acetyl-L-glutamate 5-semialdehyde + L-Glutamate  (cytosol)
   Genes: WP_081445391.1

2. N-acetyl-g-glutamyl-phosphate reductase, EC 1.2.1.38
   N-Acetyl-L-glutamate 5-semialdehyde + NADP+ + Phosphate <=> N-Acetyl-L-glutamyl 5-phosphate + H+ + NADPH  (cytosol)
   Genes: argC

3. N-acetylornithine deacetylase
   N-Acetyl-L-glutamate 5-semialdehyde + H2O => Acetate + L-Glutamate 5-semialdehyde  (cytosol)

4. L-glutamate 5-semialdehyde dehydratase (spontaneous)
   L-Glutamate 5-semialdehyde => 1-Pyrroline-5-carboxylate + H+ + H2O  (cytosol)
   Genes: none (spontaneous)

5. Pyrroline-5-carboxylate reductase, EC 1.5.1.2
   1-Pyrroline-5-carboxylate + 2 H+ + NADPH => NADP+ + L-Proline  (cytosol)
   Genes: proC

6. Pyrroline-5-carboxylate reductase(nadh), EC 1.5.99.8
   1-Pyrroline-5-carboxylate + 2 H+ + NADH => NAD+ + L-Proline  (cytosol)
   Genes: proC

7. N-acetylglutamate synthase, EC 2.3.1.1
   Acetyl-CoA + L-Glutamate => N-Acetyl-L-glutamate + CoA + H+  (cytosol)
   Genes: argJ

8. Acetylglutamate kinase, EC 2.7.2.8
   N-Acetyl-L-glutamate + ATP => N-Acetyl-L-glutamyl 5-phosphate + ADP  (cytosol)
   Genes: argB

9. Glutamate 5-kinase, EC 2.7.2.11
   ATP + L-Glutamate => ADP + L-Glutamate 5-phosphate  (cytosol)
   Genes: proB

10. Glutamate-5-semialdehyde dehydrogenase, EC 1.2.1.41
   L-Glutamate 5-phosphate + H+ + NADPH => L-Glutamate 5-semialdehyde + NADP+ + Phosphate  (cytosol)
   Genes: NQ527_RS06310

11. Adenosylmethionine decarboxylase, EC 4.1.1.50
   S-Adenosyl-L-methionine + H+ => S-Adenosylmethioninamine + CO2  (cytosol)

12. Spermidine synthase, EC 2.5.1.16
   S-Adenosylmethioninamine + Putrescine => 5-Methylthioadenosine + H+ + Spermidine  (cytosol)
   Genes: speE

13. Methylthioadenosine nucleosidase, EC 3.2.2.9
   5-Methylthioadenosine + H2O => 5-Methylthio-D-ribose + Adenine  (cytosol)
   Genes: NQ527_RS00275

14. Carbamoyl-phosphate synthase (glutamine-hydrolysing), EC 6.3.5.5
   2 ATP + L-Glutamine + H2O + Bicarbonate => 2 ADP + Carbamoyl phosphate + L-Glutamate + 2 H+ + Phosphate  (cytosol)
   Genes: NQ527_RS09290 or (carB and NQ527_RS09290)

15. Ornithine carbamoyltransferase, EC 2.1.3.3
   Carbamoyl phosphate + Ornithine <=> L-Citrulline + H+ + Phosphate  (cytosol)
   Genes: argF

16. Argininosuccinate synthase, EC 6.3.4.5
   L-Aspartate + ATP + L-Citrulline => AMP + N(omega)-(L-Arginino)succinate + H+ + Diphosphate  (cytosol)
   Genes: mnmA or NQ527_RS05615

17. Argininosuccinate lyase, EC 4.3.2.1
   N(omega)-(L-Arginino)succinate <=> L-Arginine + Fumarate  (cytosol)
   Genes: argH

18. Arginine decarboxylase, EC 4.1.1.19
   L-Arginine + H+ => Agmatine + CO2  (cytosol)
   Genes: NQ527_RS01320 or NQ527_RS00105

19. Agmatinase, EC 3.5.3.11
   Agmatine + H2O => Putrescine + Urea  (cytosol)

20. Ornithine Decarboxylase, EC 4.1.1.17
   H+ + Ornithine => CO2 + Putrescine  (cytosol)
   Genes: NQ527_RS01320 or NQ527_RS00105

21. Ornithine transaminase, EC 2.6.1.13
   2-Oxoglutarate + Ornithine => L-Glutamate + L-Glutamate 5-semialdehyde  (cytosol)
   Genes: WP_081445391.1

Genes: argB, argJ, WP_081445391.1, argC, NQ527_RS01320, NQ527_RS00105, argH, mnmA, NQ527_RS05615, NQ527_RS09290, carB, NQ527_RS06310, proB, NQ527_RS00275, argF, proC, speE